# Cardiolipin Biosynthesis CL(11:0/11:0/18:0/25:0) (SMP0182615, PW184307)

Organism: Homo sapiens
Category: Metabolite Pathway / Metabolic

## Reactions among these elements
1. Dihydroxyacetone phosphate + NADH => Glycerol 3-phosphate + NAD; enzyme: Glycerol-3-phosphate dehydrogenase [NAD(+)], cytoplasmic (GPD1)

## Proteins
Glycerol-3-phosphate dehydrogenase [NAD(+)], cytoplasmic (GPD1, P21695); 1-Acyl-sn-glycerol-3-phosphate acyltransferase epsilon (AGPAT5, Q9NUQ2); Phosphatidate cytidylyltransferase 2 (CDS2, O95674); CDP-diacylglycerol--glycerol-3-phosphate 3-phosphatidyltransferase, mitochondrial (PGS1, Q32NB8); Phosphatidylglycerophosphatase and protein-tyrosine phosphatase 1 (PTPMT1, Q8WUK0); Cardiolipin synthase (CRLS1, Q9UJA2); Glycerol-3-phosphate acyltransferase

## Genes in the diagram
GPAM

## Metabolites
CDP-DG(18:0/25:0); Coenzyme A; Cytidine monophosphate; Cytidine triphosphate; Dihydroxyacetone phosphate; Glycerol 3-phosphate; Hydrogen Ion; NAD; NADH; PG(16:0/16:0); Phosphate; Pyrophosphate; Undecanoyl-CoA; Water

## Description
Cardiolipin (CL) is an important component of the inner mitochondrial membrane where it constitutes about 20% of the total lipid composition. It is essential for the optimal function of numerous enzymes that are involved in mitochondrial energy metabolism (Wikipedia). Cardiolipin biosynthesis occurs mainly in the mitochondria, but there also exists an alternative synthesis route for CDP-diacylglycerol that takes place in the endoplasmic reticulum. This second route may supplement this pathway. All membrane-localized enzymes are coloured dark green in the image. First, dihydroxyacetone phosphate (or glycerone phosphate) from glycolysis is used by the cytosolic enzyme glycerol-3-phosphate dehydrogenase [NAD(+)] to synthesize sn-glycerol 3-phosphate. Second, the mitochondrial outer membrane enzyme glycerol-3-phosphate acyltransferase esterifies an acyl-group to the sn-1 position of sn-glycerol 3-phosphate to form 1-acyl-sn-glycerol 3-phosphate (lysophosphatidic acid or LPA). Third, the enzyme 1-acyl-sn-glycerol-3-phosphate acyltransferase converts LPA into phosphatidic acid (PA or 1,2-diacyl-sn-glycerol 3-phosphate) by esterifying an acyl-group to the sn-2 position of the glycerol backbone. PA is then transferred to the inner mitochondrial membrane to continue cardiolipin synthesis. Fourth, magnesium-dependent phosphatidate cytidylyltransferase catalyzes the conversion of PA into CDP-diacylglycerol. Fifth, CDP-diacylglycerol--glycerol-3-phosphate 3-phosphatidyltransferase synthesizes phosphatidylglycerophosphate (PGP). Sixth, phosphatidylglycerophosphatase and protein-tyrosine phosphatase dephosphorylates PGP to form phosphatidylglycerol (PG). Last, cardiolipin synthase catalyzes the synthesis of cardiolipin by transferring a phosphatidyl group from a second CDP-diacylglycerol to PG. It requires a divalent metal cation cofactor.

## References
PMID 16678169, PMID 21173190, PMID 22409430, PMID 18238778, PMID 24549054, PMID 7772607, PMID 14702039, PMID 17974005